Cardiolipin Biosynthesis CL(i-14:0/a-15:0/a-15:0/22:0) (SMP0418051)

Organism: Mus musculus
Category: Metabolite Pathway / Metabolic

Description
Cardiolipin (CL) is an important component of the inner mitochondrial membrane where it constitutes about 20% of the total lipid composition. It is essential for the optimal function of numerous enzymes that are involved in mitochondrial energy metabolism (Wikipedia). Cardiolipin biosynthesis occurs mainly in the mitochondria, but there also exists an alternative synthesis route for CDP-diacylglycerol that takes place in the endoplasmic reticulum. This second route may supplement this pathway. All membrane-localized enzymes are coloured dark green in the image. First, dihydroxyacetone phosphate (or glycerone phosphate) from glycolysis is used by the cytosolic enzyme glycerol-3-phosphate dehydrogenase [NAD(+)] to synthesize sn-glycerol 3-phosphate. Second, the mitochondrial outer membrane enzyme glycerol-3-phosphate acyltransferase esterifies an acyl-group to the sn-1 position of sn-glycerol 3-phosphate to form 1-acyl-sn-glycerol 3-phosphate (lysophosphatidic acid or LPA). Third, the enzyme 1-acyl-sn-glycerol-3-phosphate acyltransferase converts LPA into phosphatidic acid (PA or 1,2-diacyl-sn-glycerol 3-phosphate) by esterifying an acyl-group to the sn-2 position of the glycerol backbone. PA is then transferred to the inner mitochondrial membrane to continue cardiolipin synthesis. Fourth, magnesium-dependent phosphatidate cytidylyltransferase catalyzes the conversion of PA into CDP-diacylglycerol. Fifth, CDP-diacylglycerol--glycerol-3-phosphate 3-phosphatidyltransferase synthesizes phosphatidylglycerophosphate (PGP). Sixth, phosphatidylglycerophosphatase and protein-tyrosine phosphatase dephosphorylates PGP to form phosphatidylglycerol (PG). Last, cardiolipin synthase catalyzes the synthesis of cardiolipin by transferring a phosphatidyl group from a second CDP-diacylglycerol to PG. It requires a divalent metal cation cofactor.

References
PMID 3027100, PMID 3755721, PMID 3015943, PMID 1721057, PMID 16682971, PMID 16141072